Cardiolipin Biosynthesis CL(11:0/18:2(9Z,11Z)/18:2(9Z,11Z)/19:0) (SMP0185252)

Organism: Homo sapiens
Category: Metabolite Pathway / Metabolic

Summary
Cardiolipin (CL) is an important component of the inner mitochondrial membrane where it constitutes about 20% of the total lipid composition. It is essential for the optimal function of numerous enzymes that are involved in mitochondrial energy metabolism (Wikipedia). Cardiolipin biosynthesis occurs mainly in the mitochondria, but there also exists an alternative synthesis route for CDP-diacylglycerol that takes place in the endoplasmic reticulum. This second route may supplement this pathway. All membrane-localized enzymes are coloured dark green in the image. First, dihydroxyacetone phosphate (or glycerone phosphate) from glycolysis is used by the cytosolic enzyme glycerol-3-phosphate dehydrogenase [NAD(+)] to synthesize sn-glycerol 3-phosphate. Second, the mitochondrial outer membrane enzyme glycerol-3-phosphate acyltransferase esterifies an acyl-group to the sn-1 position of sn-glycerol 3-phosphate to form 1-acyl-sn-glycerol 3-phosphate (lysophosphatidic acid or LPA). Third, the enzyme 1-acyl-sn-glycerol-3-phosphate acyltransferase converts LPA into phosphatidic acid (PA or 1,2-diacyl-sn-glycerol 3-phosphate) by esterifying an acyl-group to the sn-2 position of the glycerol backbone. PA is then transferred to the inner mitochondrial membrane to continue cardiolipin synthesis. Fourth, magnesium-dependent phosphatidate cytidylyltransferase catalyzes the conversion of PA into CDP-diacylglycerol. Fifth, CDP-diacylglycerol--glycerol-3-phosphate 3-phosphatidyltransferase synthesizes phosphatidylglycerophosphate (PGP). Sixth, phosphatidylglycerophosphatase and protein-tyrosine phosphatase dephosphorylates PGP to form phosphatidylglycerol (PG). Last, cardiolipin synthase catalyzes the synthesis of cardiolipin by transferring a phosphatidyl group from a second CDP-diacylglycerol to PG. It requires a divalent metal cation cofactor.

References
PMID 16678169, PMID 21173190, PMID 22409430, PMID 16460752, PMID 24549054, PMID 7772607, PMID 14702039, PMID 17974005